Sterol Biosynthesis in an organism or community that the file does not name
Subsystem of SRR9206247.asm1 (Gibbons-Lab/2021_microbiome_course_data), a genome-scale metabolic model of an organism or community that the file does not name. It holds 7 reactions and 2 genes.
The model file names no subsystems; reactions are grouped by the subsystem or pathway that their identifiers have in BiGG, VMH, KEGG or MetaCyc, so a group may be only a fragment of its pathway.

- Coenzyme A + R Mevalonate + 2 Nicotinamide adenine dinucleotide phosphate ⇌ 2 H+ + Hydroxymethylglutaryl CoA + 2 Nicotinamide adenine dinucleotide phosphate - reduced in the cytosol. Hydroxymethylglutaryl CoA reductase (EC 1.1.1.34), no gene assigned.
- ATP + R Mevalonate → R 5 Phosphomevalonate + ADP + H+ in the cytosol. Mevalonate kinase  atp (EC 2.7.1.36), encoded by k141_47_75.
- R 5 Phosphomevalonate + ATP → R 5 Diphosphomevalonate + ADP in the cytosol. Phosphomevalonate kinase (EC 2.7.4.2), no gene assigned.
- R 5 Diphosphomevalonate + ATP → ADP + CO2 + Isopentenyl diphosphate + Phosphate in the cytosol. Diphosphomevalonate decarboxylase (EC 4.1.1.33), no gene assigned.
- CTP + R Mevalonate → R 5 Phosphomevalonate + CDP + H+ in the cytosol. Mevalonate kinase  ctp (EC 2.7.1.36), encoded by k141_157_91.
- GTP + R Mevalonate → R 5 Phosphomevalonate + GDP + H+ in the cytosol. Mevalonate kinase  gtp (EC 2.7.1.36), encoded by k141_157_91.
- R Mevalonate + UTP → R 5 Phosphomevalonate + H+ + UDP in the cytosol. Mevalonate kinase  utp (EC 2.7.1.36), encoded by k141_157_91.